Acinetobacter_baumannii_KBase_DEMETER (hzauzqy/Exogenous-Nutrients), a genome-scale metabolic model of Acinetobacter baumannii: subsystems with one or two reactions

- 4-nitrophenyl phosphate(2-) + H2O -> H+ + phosphate + 4-Hydroxynitrobenzene, p-Nitrophenol in the cytosol. 4-Nitrophenyl phosphate phosphohydrolase, encoded by Acinetobacter_baumannii_ATCC_19606.fna_assembly.RAST.CDS.2981 or Acinetobacter_baumannii_ATCC_19606.fna_assembly.RAST.CDS.2234.
- H+ + NADH + O2 + Vanillate -> Protocatechuate + formaldehyde + H2O + NAD+ in the cytosol. vanillate:oxygen oxidoreductase (demethylating), encoded by Acinetobacter_baumannii_ATCC_19606.fna_assembly.RAST.CDS.2341.
Subsystem: Aminobenzoate degradation

- (2-Aminoethyl)phosphonate + Pyruvate -> L-alanine + Phosphonoacetaldehyde in the cytosol. 2 aminoethylphosphonate pyruvate transaminase, encoded by Acinetobacter_baumannii_ATCC_19606.fna_assembly.RAST.CDS.1967.
Subsystem: Phosphonate and phosphinate metabolism

- H2O + Isochorismate -> 2,3-Dihydro-2,3-dihydroxybenzoate + Pyruvate in the cytosol. isochorismatase (EC 3.3.2.1), encoded by Acinetobacter_baumannii_ATCC_19606.fna_assembly.RAST.CDS.1547 or Acinetobacter_baumannii_ATCC_19606.fna_assembly.RAST.CDS.795 or Acinetobacter_baumannii_ATCC_19606.fna_assembly.RAST.CDS.3669.
- 2,3-Dihydro-2,3-dihydroxybenzoate + NAD+ <-> 2,3-Dihydroxybenzoate + H+ + NADH in the cytosol. 2,3-dihydro-2,3-dihydroxybenzoate dehydrogenase (EC 1.3.1.28), encoded by Acinetobacter_baumannii_ATCC_19606.fna_assembly.RAST.CDS.1548.
Subsystem: Biosynthesis of siderophore group nonribosomal peptides

- 3 (2,3-Dihydroxybenzoyl)adenylate + 3 L-seryl-AMP -> 6 AMP + Enterochelin + 9 H+ in the cytosol. enterochelin synthase, encoded by Acinetobacter_baumannii_ATCC_19606.fna_assembly.RAST.CDS.801.
- 0.0028062 10-Formyltetrahydrofolate + 0.0028062 2-Demethylmenaquinone 8 + 0.0028062 5-Methyltetrahydrofolate + 0.0028062 acyl carrier protein + 0.025011 Peptidoglycan polymer (n subunits) + 0.0028062 Adenosylcobalamin + 0.42793 L-alanine + 0.0028062 S-Adenosyl-L-methionine + 0.2467 L-arginine + 0.20083 L-asparagine + 0.20083 L-aspartate + 40.1102 ATP + 0.0028062 Biotin + 0.0028062 calcium(2+) + 0.0028062 Chloride + 0.031145 cardiolipin (tetraoctadecanoyl, n-C18:0) + 0.0028062 CoA + 0.0028062 Co2+ + 0.025011 core oligosaccharide lipid A + 0.084104 CTP + 0.0028062 Cu2+ + 0.076147 L-cysteine + 0.019483 dATP + 0.012562 dCTP + 0.012562 dGTP + DNA replication + 0.02504 dTDP-L-rhamnose + 0.019483 dTTP + 0.0028062 FAD + 0.0028062 Fe2+ + 0.0028062 Fe3+ + 0.0028062 FMN + 0.21909 L-glutamine + 0.21909 L-glutamate + 0.50987 Glycine + 0.0028062 Reduced glutathione + 0.13541 GTP + 35.5403 H2O + 0.079264 L-histidine + 0.2418 L-isoleucine + 0.0028062 potassium + 0.02504 KDO(2)-lipid IV(A) with laurate + 0.37539 L-leucine + 0.28544 L-lysine + 0.1278 L-methionine + 0.0028062 magnesium + 0.0028062 Mn2+ + 0.0028062 Menaquinone 8 + 0.0028062 NAD+ + 0.0028062 NADP+ + 0.031145 phosphatidylethanolamine (dioctadecanoyl, n-C18:0) + 0.031145 Phosphatidylglycerol (dioctadecanoyl, n-C18:0) + 0.15452 L-phenylalanine + 0.0028062 Protoheme + 0.18435 L-proline + Protein biosynthesis + 0.0028062 Putrescine + 0.0028062 Pyridoxal 5-phosphate + 0.0028062 Ubiquinone-8 + 0.0028062 Riboflavin + RNA transcription + 0.17946 L-serine + 0.0028062 Siroheme + 0.0028062 sulfate + 0.0028062 Spermidine + 0.0028062 5,6,7,8-Tetrahydrofolate + 0.0028062 Thiamine diphosphate + 0.21107 L-threonine + 0.047202 L-tryptophan + 0.12068 L-tyrosine + 0.0028062 UDP-N-acetyl-alpha-D-glucosamine(2-) + 0.025011 Undecaprenyl diphosphate + 0.090832 UTP + 0.35223 L-valine + 0.0028062 Zinc -> 0.025011 Peptidoglycan polymer (n-1 subunits) + 40 ADP + 0.0028062 apoprotein + Produced biomass + 0.0028062 Cobinamide + 0.0028062 5,6-Dimethylbenzimidazole + 40 H+ + 39.9972 phosphate + 0.48461 Diphosphate in the cytosol. bio1, no gene assigned.
Subsystem: G

- hydroxymethylglutathione + NAD+ <-> S-formylglutathionate(1-) + H+ + NADH in the cytosol. formaldehyde dehydrogenase (EC 1.1.1, 1.1.1.284), encoded by Acinetobacter_baumannii_ATCC_19606.fna_assembly.RAST.CDS.1530.
- S-(hydroxymethyl)glutathione(1-) + NADP+ <-> S-formylglutathionate(1-) + H+ + NADPH in the cytosol. S-(hydroxymethyl)glutathione:NADP+ oxidoreductase, encoded by Acinetobacter_baumannii_ATCC_19606.fna_assembly.RAST.CDS.1530.
Subsystem: Methane metabolism

- D-Fructose 1-phosphate <-> Dihydroxyacetone phosphate + D-Glyceraldehyde in the cytosol. D-Fructose 1-Phosphate D-Glyceraldehyde-3-Phosphate-Lyase (EC 4.1.2.13), encoded by Acinetobacter_baumannii_ATCC_19606.fna_assembly.RAST.CDS.1742.
- D-Mannose 1-phosphate <-> D-Mannose 6-phosphate in the cytosol. Phosphomannomutase (EC 5.4.2.8), encoded by Acinetobacter_baumannii_ATCC_19606.fna_assembly.RAST.CDS.2650 or Acinetobacter_baumannii_ATCC_19606.fna_assembly.RAST.CDS.3361.
Subsystem: Fructose and mannose metabolism

- dTTP + D-Glucose 1-phosphate + H+ -> dTDP-glucose(2-) + Diphosphate in the cytosol. Glucose-1-Phosphate Thymidylyltransferase (EC 2.7.7.24), no gene assigned.
- dTDP-glucose(2-) -> dTDP-4-dehydro-6-deoxy-alpha-D-glucose(2-) + H2O in the cytosol. DTDPglucose 4, 6-Dehydratase (EC 4.2.1.46), no gene assigned.
Subsystem: Nucleotide sugar metabolism

- D-Glucose 1-phosphate + H+ + UTP <-> Diphosphate + UDPglucose in the cytosol. UTP-Glucose-1-Phosphate Uridylyltransferase, encoded by Acinetobacter_baumannii_ATCC_19606.fna_assembly.RAST.CDS.3365.
- UDPglucose <-> UDP-D-galactose(2-) in the cytosol. UDPglucose 4-Epimerase (EC 5.1.3.2), encoded by Acinetobacter_baumannii_ATCC_19606.fna_assembly.RAST.CDS.3362 or Acinetobacter_baumannii_ATCC_19606.fna_assembly.RAST.CDS.1256.
Subsystem: Galactose metabolism

- L-Glutamyl-tRNA(Glu) + H+ + NADPH -> L-Glutamate 1-semialdehyde + NADP+ + tRNA (Glu) in the cytosol. glutamyl-tRNA reductase (EC 1.2.1.70), no gene assigned.
- ATP + L-glutamate + tRNA (Glu) -> AMP + L-Glutamyl-tRNA(Glu) + Diphosphate in the cytosol. Glutamyl-tRNA synthetase (EC 6.1.1, 6.1.1.17, 6.1.1.24), no gene assigned.
Subsystem: tRNA Charging

- CO2 + H2O <-> H+ + Bicarbonate in the cytosol. Carboxylic Acid Dissociation, encoded by Acinetobacter_baumannii_ATCC_19606.fna_assembly.RAST.CDS.2507 or Acinetobacter_baumannii_ATCC_19606.fna_assembly.RAST.CDS.58.
Subsystem: Miscellaneous

- Mercury + NADP+ <-> H+ + Hg2+ + NADPH in the cytosol. Hg:NADP+ oxidoreductase, encoded by Acinetobacter_baumannii_ATCC_19606.fna_assembly.RAST.CDS.2399.
Subsystem: Inorganic ion metabolism

- 3-Hydroxy-3-(4-methylpent-3-en-1-yl)glutaryl-CoA <-> 7-Methyl-3-oxo-6-octenoyl-CoA + Acetate in the cytosol. 3-hydroxy-3-(4-methylpent-3-en-1-yl)glutaryl-CoA acetate-lyase, encoded by Acinetobacter_baumannii_ATCC_19606.fna_assembly.RAST.CDS.1942.
Subsystem: Geraniol degradation

- NADH + 2 Nitric oxide + 2 O2 -> H+ + NAD+ + 2 Nitrate in the cytosol. nitric oxide dioxygenase (EC 1.14.12.17), encoded by Acinetobacter_baumannii_ATCC_19606.fna_assembly.RAST.CDS.195.
- NADPH + 2 Nitric oxide + 2 O2 -> H+ + NADP+ + 2 Nitrate in the cytosol. nitric oxide dioxygenase (EC 1.14.12.17), encoded by Acinetobacter_baumannii_ATCC_19606.fna_assembly.RAST.CDS.195.
Subsystem: Nitrogen metabolism

- H2O + Phosphonoacetaldehyde -> Acetaldehyde + phosphate in the cytosol. phosphonoacetaldehyde hydrolase, encoded by Acinetobacter_baumannii_ATCC_19606.fna_assembly.RAST.CDS.1966.
Subsystem: Aminophosphonate metabolism

- H2O + Diphosphate -> H+ + 2 phosphate in the cytosol. Inorganic Diphosphatase (EC 3.6.1.1), encoded by Acinetobacter_baumannii_ATCC_19606.fna_assembly.RAST.CDS.3233.
Subsystem: Oxidative phosphorylation

- ATP + H2O + selenomethionine -> phosphate + Diphosphate + Se-Adenosylselenomethionine in the cytosol. Selenomethionine Adenosyltransferase (EC 2.5.1.6), encoded by Acinetobacter_baumannii_ATCC_19606.fna_assembly.RAST.CDS.1770.
Subsystem: Selenoamino acid metabolism

- N-[(R)-pantothenoyl]-L-cysteinate + ATP <-> N-((R)-4-Phosphopantothenoyl)-L-cysteine + ADP + H+ in the cytosol. ATP:Pantothenate 4-Phosphotransferase (EC 2.7.1.33), encoded by Acinetobacter_baumannii_ATCC_19606.fna_assembly.RAST.CDS.2734.
Subsystem: CoA catabolism